Pathway: Degradation of aromatic compounds - Rickettsia prowazekii GvV257
KEGG pathway rpg01220
Organism: Rickettsia prowazekii GvV257 (Prokaryotes > Bacteria > Alphaproteobacteria > Rickettsia)
The steps and any description are KEGG's general ones. This genome's genes are matched to them by orthology.
Class: Pathway map

Reactions
3,4-Dihydroxybenzoate => 3-Carboxy-cis,cis-muconate. 3,4-Dihydroxybenzoate + Oxygen <=> 3-Carboxy-cis,cis-muconate (R01631, EC 1.13.11.3). Catalysed by protocatechuate 3,4-dioxygenase, beta subunit: MA5_03280.
Phenol => 4-Hydroxybenzoate. 4-Hydroxybenzoate <=> Phenol + CO2 (R01238, EC 4.1.1.61). Catalysed by flavin prenyltransferase: MA5_03960.
